Lipopolysaccharide biosynthesis in Bacillus cereus IS075
Subsystem of AGORA2 Bacillus cereus IS075, a genome-scale metabolic model of Bacillus cereus IS075, version 2.01. It holds 3 reactions and 5 genes.

reaction | equation | compartment | EC | gene rule | PMID
D-glycero-D-manno-heptose 1,7-bisphosphate phosphatase | D-Glycero-D-manno-heptose 1,7-bisphosphate + Water -> D-Glycero-D-manno-heptose 1-phosphate + hydrogenphosphate | cytosol | 3.1.3.82, 3.1.3.83 | IAU_RS23555 or IAU_RS05350 | -
3-deoxy-manno-octulosonate cytidylyltransferase | CTP + 3-Deoxy-D-manno-2-octulosonate -> CMP-3-deoxy-D-manno-octulosonate + Diphosphate | cytosol | 2.7.7.38 | IAU_RS22120 or WP_000813584.1 | -
dTDP-4-dehydrorhamnose reductase, reversible | dTDP-4-dehydro-6-deoxy-L-mannose(2-) + proton + Nicotinamide adenine dinucleotide phosphate - reduced <-> dTDP-L-rhamnose + Nicotinamide adenine dinucleotide phosphate | cytosol | 1.1.1.133 | IAU_RS10000 or IAU_RS10000 | -

Genes: IAU_RS23555, IAU_RS05350, IAU_RS22120, WP_000813584.1, IAU_RS10000